Cardiolipin Biosynthesis CL(i-14:0/i-17:0/a-15:0/i-15:0) (SMP0063309, PW064268)

Organism: Homo sapiens
Category: Disease

Summary
Cardiolipin (CL) is an important component of the inner mitochondrial membrane where it constitutes about 20% of the total lipid composition. It is essential for the optimal function of numerous enzymes that are involved in mitochondrial energy metabolism. (Wikipedia) Cardiolipin biosynthesis occurs mainly in the mitochondria, but there also exists an alternative synthesis route for CDP-diacylglycerol that takes place in the endoplasmic reticulum. This second route may supplement this pathway. All membrane-localized enzymes are coloured dark green in the image. First, dihydroxyacetone phosphate (or glycerone phosphate) from glycolysis is used by the cytosolic enzyme glycerol-3-phosphate dehydrogenase [NAD(+)] to synthesize sn-glycerol 3-phosphate. Second, the mitochondrial outer membrane enzyme glycerol-3-phosphate acyltransferase esterifies an acyl-group to the sn-1 position of sn-glycerol 3-phosphate to form 1-acyl-sn-glycerol 3-phosphate (lysophosphatidic acid or LPA). Third, the enzyme 1-acyl-sn-glycerol-3-phosphate acyltransferase converts LPA into phosphatidic acid (PA or 1,2-diacyl-sn-glycerol 3-phosphate) by esterifying an acyl-group to the sn-2 position of the glycerol backbone. PA is then transferred to the inner mitochondrial membrane to continue cardiolipin synthesis. Fourth, magnesium-dependent phosphatidate cytidylyltransferase catalyzes the conversion of PA into CDP-diacylglycerol. Fifth, CDP-diacylglycerol--glycerol-3-phosphate 3-phosphatidyltransferase synthesizes phosphatidylglycerophosphate (PGP). Sixth, phosphatidylglycerophosphatase and protein-tyrosine phosphatase dephosphorylates PGP to form phosphatidylglycerol (PG). Last, cardiolipin synthase catalyzes the synthesis of cardiolipin by transferring a phosphatidyl group from a second CDP-diacylglycerol to PG. It requires a divalent metal cation cofactor. Newly synthesized cardiolipins undergo remodeling, a process carried out by the enzyme tafazzin. A mutated tafazzin gene disrupts this post-synthetic remodeling and causes Barth syndrome (BTHS), an X-linked human disease (PMID: 16973164). BTHS patients seem to lack acyl specificity and consequently, many potential cardiolipin species can exist (PMID: 16226238).

Reactions
1. NADH + Dihydroxyacetone phosphate + Hydrogen Ion => NAD + Glycerol 3-phosphate; catalysed by Glycerol-3-phosphate dehydrogenase [NAD(+)], cytoplasmic (GPD1)
2. Isotetradecanoyl-CoA + Glycerol 3-phosphate => Coenzyme A + LPA(i-14:0/0:0); catalysed by Glycerol-3-phosphate acyltransferase 1, mitochondrial (GPAM)
3. LPA(i-14:0/0:0) + Isoheptadecanoyl-CoA => Coenzyme A + PA(i-14:0/i-17:0); catalysed by 1-acyl-sn-glycerol-3-phosphate acyltransferase epsilon (AGPAT5)
4. Cytidine triphosphate + PA(i-14:0/i-17:0) => CDP-DG(i-14:0/i-17:0) + Pyrophosphate; catalysed by Phosphatidate cytidylyltransferase 2 (CDS2); EC 2.7.7.41
5. CDP-DG(i-14:0/i-17:0) + Glycerol 3-phosphate => Cytidine monophosphate + PGP(i-14:0/i-17:0); catalysed by CDP-diacylglycerol--glycerol-3-phosphate 3-phosphatidyltransferase, mitochondrial (PGS1); EC 2.7.8.5
6. PGP(i-14:0/i-17:0) + Water => PG(i-14:0/i-17:0) + Phosphate; catalysed by Phosphatidylglycerophosphatase and protein-tyrosine phosphatase 1 (PTPMT1)
7. CDP-DG(a-15:0/i-15:0) + PG(i-14:0/i-17:0) => Cytidine monophosphate + CL(i-14:0/i-17:0/a-15:0/i-15:0); catalysed by Cardiolipin synthase (CRLS1)

Linked pathways
Glycolysis via Dihydroxyacetone phosphate

Proteins
Phosphatidate cytidylyltransferase 2 (CDS2, O95674); Cardiolipin synthase (CRLS1, Q9UJA2); CDP-diacylglycerol--glycerol-3-phosphate 3-phosphatidyltransferase, mitochondrial (PGS1, Q32NB8); Glycerol-3-phosphate acyltransferase 1, mitochondrial (GPAM, Q9HCL2); Glycerol-3-phosphate dehydrogenase [NAD(+)], cytoplasmic (GPD1, P21695); Phosphatidylglycerophosphatase and protein-tyrosine phosphatase 1 (PTPMT1, Q8WUK0); 1-acyl-sn-glycerol-3-phosphate acyltransferase epsilon (AGPAT5, Q9NUQ2)

Metabolites
CDP-DG(a-15:0/i-15:0); CDP-DG(i-14:0/i-17:0); CL(i-14:0/i-17:0/a-15:0/i-15:0); Coenzyme A; Cytidine monophosphate; Cytidine triphosphate; Dihydroxyacetone phosphate; Glycerol 3-phosphate; Hydrogen Ion; Isoheptadecanoyl-CoA; Isotetradecanoyl-CoA; LPA(i-14:0/0:0); NAD; NADH; PA(i-14:0/i-17:0); PG(i-14:0/i-17:0); PGP(i-14:0/i-17:0); Phosphate; Pyrophosphate; Water

References
PMID 16678169, PMID 21173190, PMID 22409430, PMID 18238778, PMID 16460752, PMID 24549054, PMID 7772607, PMID 14702039, PMID 17974005